# Cardiolipin Biosynthesis CL(20:4(5Z,8Z,11Z,14Z)/14:0/14:0/20:5(5Z,8Z,11Z,14Z,17Z)) (SMP0229173)

Organism: Homo sapiens
Category: Metabolite Pathway / Metabolic

## Summary
Cardiolipin (CL) is an important component of the inner mitochondrial membrane where it constitutes about 20% of the total lipid composition. It is essential for the optimal function of numerous enzymes that are involved in mitochondrial energy metabolism (Wikipedia). Cardiolipin biosynthesis occurs mainly in the mitochondria, but there also exists an alternative synthesis route for CDP-diacylglycerol that takes place in the endoplasmic reticulum. This second route may supplement this pathway. All membrane-localized enzymes are coloured dark green in the image. First, dihydroxyacetone phosphate (or glycerone phosphate) from glycolysis is used by the cytosolic enzyme glycerol-3-phosphate dehydrogenase [NAD(+)] to synthesize sn-glycerol 3-phosphate. Second, the mitochondrial outer membrane enzyme glycerol-3-phosphate acyltransferase esterifies an acyl-group to the sn-1 position of sn-glycerol 3-phosphate to form 1-acyl-sn-glycerol 3-phosphate (lysophosphatidic acid or LPA). Third, the enzyme 1-acyl-sn-glycerol-3-phosphate acyltransferase converts LPA into phosphatidic acid (PA or 1,2-diacyl-sn-glycerol 3-phosphate) by esterifying an acyl-group to the sn-2 position of the glycerol backbone. PA is then transferred to the inner mitochondrial membrane to continue cardiolipin synthesis. Fourth, magnesium-dependent phosphatidate cytidylyltransferase catalyzes the conversion of PA into CDP-diacylglycerol. Fifth, CDP-diacylglycerol--glycerol-3-phosphate 3-phosphatidyltransferase synthesizes phosphatidylglycerophosphate (PGP). Sixth, phosphatidylglycerophosphatase and protein-tyrosine phosphatase dephosphorylates PGP to form phosphatidylglycerol (PG). Last, cardiolipin synthase catalyzes the synthesis of cardiolipin by transferring a phosphatidyl group from a second CDP-diacylglycerol to PG. It requires a divalent metal cation cofactor.

## Reactions among these elements
1. Dihydroxyacetone phosphate + NADH => Glycerol 3-phosphate + NAD; catalyst: Glycerol-3-phosphate dehydrogenase [NAD(+)], cytoplasmic (GPD1)
2. Arachidonyl-CoA + Glycerol 3-phosphate => Coenzyme A + LysoPA(20:4(5Z,8Z,11Z,14Z)/0:0); catalyst: Glycerol-3-phosphate acyltransferase (GPAM)

## Proteins
Glycerol-3-phosphate dehydrogenase [NAD(+)], cytoplasmic (GPD1, P21695); 1-Acyl-sn-glycerol-3-phosphate acyltransferase epsilon (AGPAT5, Q9NUQ2); Phosphatidate cytidylyltransferase 2 (CDS2, O95674); CDP-diacylglycerol--glycerol-3-phosphate 3-phosphatidyltransferase, mitochondrial (PGS1, Q32NB8); Phosphatidylglycerophosphatase and protein-tyrosine phosphatase 1 (PTPMT1, Q8WUK0); Cardiolipin synthase (CRLS1, Q9UJA2); Glycerol-3-phosphate acyltransferase

## Genes in the diagram
GPAM

## Metabolites
Arachidonyl-CoA; CDP-DG(14:0/20:5(5Z,8Z,11Z,14Z,17Z)); Coenzyme A; Cytidine monophosphate; Cytidine triphosphate; Dihydroxyacetone phosphate; Glycerol 3-phosphate; Hydrogen Ion; LysoPA(20:4(5Z,8Z,11Z,14Z)/0:0); NAD; NADH; PA(20:4(5Z,8Z,11Z,14Z)/14:0); PG(16:0/16:0); Phosphate; Pyrophosphate; Tetradecanoyl-CoA ; Water

## References
PMID 16678169, PMID 21173190, PMID 22409430, PMID 16460752, PMID 24549054, PMID 7772607, PMID 14702039, PMID 17974005